2_Group2_ENRICHMENT (AuReMe/MeneVal): Glycolysis / Gluconeogenesis
Organism: an organism or community that the file does not name
5 reactions and 5 genes.
The model file names no subsystems; reactions are grouped by the subsystem or pathway that their identifiers have in BiGG, VMH, KEGG or MetaCyc, so a group may be only a fragment of its pathway.

- dihydrolipoamide + acetyl-CoA => S-acetyldihydrolipoamide + coenzyme A in the cytosol. acetyl-CoA:enzyme N6-(dihydrolipoyl)lysine S-acetyltransferase, encoded by c2807.
- α-D-glucose 6-phosphate <=> β-D-glucose 6-phosphate in the cytosol. alpha-D-Glucose 6-phosphate ketol-isomerase, encoded by c4991.
- H+ + pyruvate + thiamine diphosphate => 2-(α-hydroxyethyl)thiamine diphosphate + CO2 in the cytosol. pyruvate:thiamin diphosphate acetaldehydetransferase (decarboxylating), encoded by (c1004) or (c0142).
- H2O + arbutin 6-phosphate => hydroquinone + β-D-glucose 6-phosphate in the cytosol. Arbutin 6-phosphate glucohydrolase, encoded by c4643.
- H2O + salicin 6-phosphate => salicyl alcohol + β-D-glucose 6-phosphate in the cytosol. Salicin 6-phosphate glucohydrolase, encoded by c4643.

Genes: c2807, c4991, c1004, c0142, c4643